One subsystem of AGORA2 Salmonella enterica subsp enterica serovar Agona str 67 H 09, a genome-scale metabolic model of Salmonella enterica subsp enterica serovar Agona str 67 H 09, version 2.01: 19 reactions and 18 genes.

1. 1-deoxy-D-xylulose 5-phosphate synthase, EC 4.1.3.37
   Glyceraldehyde 3-phosphate + H+ + Pyruvate → CO2 + 1-deoxy-D-xylulose 5-phosphate  (cytosol)
   Genes: 1265667.3.425.peg

2. 1-deoxy-D-xylulose reductoisomerase, reversible, EC 1.1.1.267
   1-deoxy-D-xylulose 5-phosphate + H+ + NADPH ⇌ 2-C-methyl-D-erythritol 4-phosphate + NADP+  (cytosol)
   Genes: SA67_RS27565 or WP_000811905.1

3. 2-C-methyl-D-erythritol 4-phosphate cytidylyltransferase, EC 2.7.7.60
   2-C-methyl-D-erythritol 4-phosphate + CTP + H+ → 4-(cytidine 5-diphospho)-2-C-methyl-D-erythritol + Diphosphate  (cytosol)
   Genes: SA67_RS10705 or WP_000741640.1

4. 4-(cytidine 5-diphospho)-2-C-methyl-D-erythritol kinase, EC 2.7.1.148
   4-(cytidine 5-diphospho)-2-C-methyl-D-erythritol + ATP → 2-phospho-4-(cytidine 5-diphospho)-2-C-methyl-D-erythritol + ADP + H+  (cytosol)
   Genes: SA67_RS19095

5. 2-C-methyl-D-erythritol 2,4-cyclodiphosphate synthase, EC 4.6.1.12
   2-phospho-4-(cytidine 5-diphospho)-2-C-methyl-D-erythritol → 2-C-methyl-D-erythritol 2,4-cyclodiphosphate + CMP  (cytosol)
   Genes: SA67_RS10700 or WP_001219244.1

6. 2C-methyl-D-erythritol 2,4 cyclodiphosphate dehydratase, EC 1.17.7.1
   2-C-methyl-D-erythritol 2,4-cyclodiphosphate + NADH → 1-hydroxy-2-methyl-2-(E)-butenyl 4-diphosphate + H2O + NAD+  (cytosol)
   Genes: SA67_RS16140

7. 1-hydroxy-2-methyl-2-(E)-butenyl 4-diphosphate reductase (dmpp), EC 1.17.1.2
   1-hydroxy-2-methyl-2-(E)-butenyl 4-diphosphate + H+ + NADH → Dimethylallyl diphosphate + H2O + NAD+  (cytosol)
   Genes: WP_001166428.1 or SA67_RS16710

8. Dimethylallyl-diphosphate:aspulvinone-E dimethylallyltransferase
   Aspulvinone E + 2 Dimethylallyl diphosphate ⇌ Aspulvinone H + 2 Diphosphate  (cytosol)
   Genes: SA67_RS20260

9. 4-hydroxy-3-methylbut-2-enyl diphosphate reductase (NADP), reversible, EC 1.17.1.2
   1-hydroxy-2-methyl-2-(E)-butenyl 4-diphosphate + H+ + NADPH ⇌ Dimethylallyl diphosphate + H2O + NADP+  (cytosol)
   Genes: WP_001166428.1 or SA67_RS16710

10. dimethylallyl-diphosphate:leachianone-G 2-dimethylallyltransferase
   Dimethylallyl diphosphate + Leachianone G ⇌ Diphosphate + Sophoraflavanone G  (cytosol)
   Genes: SA67_RS26500

11. dimethylallyl-diphosphate:naringenin 8-dimethylallyltransferase
   Dimethylallyl diphosphate + Naringenin ⇌ Flavaprenin + Diphosphate  (cytosol)
   Genes: SA67_RS24815 or WP_000139636.1

12. 1-hydroxy-2-methyl-2-(E)-butenyl 4-diphosphate reductase (ipdp), EC 1.17.1.2
   1-hydroxy-2-methyl-2-(E)-butenyl 4-diphosphate + H+ + NADH → H2O + Isopentenyl diphosphate + NAD+  (cytosol)
   Genes: SA67_RS16710 or WP_001166428.1

13. geranylgeranyltranstransferase, EC 2.5.1.81
   2-trans,6-trans,10-trans-geranylgeranyl diphosphate(3-) + Isopentenyl diphosphate → all-trans-Pentaprenyl diphosphate + Diphosphate  (cytosol)
   Genes: WP_001047354.1 or SA67_RS15105

14. trans-pentaprenyltranstransferase, EC 2.5.1.90
   Isopentenyl diphosphate + all-trans-Pentaprenyl diphosphate → all-trans-Hexaprenyl diphosphate + Diphosphate  (cytosol)
   Genes: WP_001047354.1 or SA67_RS15105

15. trans-hexaprenyltranstransferase, EC 2.5.1.30
   all-trans-Hexaprenyl diphosphate + Isopentenyl diphosphate → all-trans-Heptaprenyl diphosphate + Diphosphate  (cytosol)
   Genes: SA67_RS15105 or WP_001047354.1

16. all-trans-Heptaprenyltransferase, EC 2.5.1.90
   all-trans-Heptaprenyl diphosphate + Isopentenyl diphosphate → all-trans-Octaprenyl diphosphate + Diphosphate  (cytosol)
   Genes: WP_001047354.1 or SA67_RS15105

17. isopentenyl-diphosphateNAD(P)+ oxidoreductase, EC 1.17.1.2
   1-hydroxy-2-methyl-2-(E)-butenyl 4-diphosphate + H+ + NADPH → H2O + Isopentenyl diphosphate + NADP+  (cytosol)
   Genes: SA67_RS16710 or WP_001166428.1

18. S-prenyl-L-cysteine:oxygen oxidoreductase
   H2O + O2 + Prenyl-L-cysteine → L-cysteine + Hydrogen peroxide + Prenal  (cytosol)
   Genes: WP_000051466.1

19. solanesyl-diphosphate:4-hydroxybenzoate nonaprenyltransferase
   4-hydroxybenzoate + all-trans-Nonaprenyl diphosphate; solanesyl diphosphate ⇌ Nonaprenyl-4-hydroxybenzoate + Diphosphate  (cytosol)
   Genes: SA67_RS20260

Subsystem: Terpenoid backbone biosynthesis